# Phosphatidylethanolamine Biosynthesis PE(16:1(9Z)/24:0) (SMP0071418, PW072434)

Organism: Mus musculus
Category: Metabolite Pathway / Metabolic
Propagated by homology from PW016070

## Reactions
1. L-Serine + PC(16:1(9Z)/24:0) => PS(16:1(9Z)/24:0) + Choline; enzyme: Phosphatidylserine synthase 1 (Ptdss1); EC 2.7.8.-
2. Transport: PS(16:1(9Z)/24:0) [Endoplasmic Reticulum Membrane] => PS(16:1(9Z)/24:0) [Mitochondrial Inner Membrane]
3. PS(16:1(9Z)/24:0) => PE(16:1(9Z)/24:0) + Carbon dioxide; enzyme: Phosphatidylserine decarboxylase proenzyme, mitochondrial (Pisd)
4. Transport: PE(16:1(9Z)/24:0) [Endoplasmic Reticulum Membrane] => PE(16:1(9Z)/24:0) [Mitochondrial Inner Membrane]
5. Ethanolamine + Adenosine triphosphate => Adenosine diphosphate + Hydrogen Ion + O-Phosphoethanolamine; enzyme: Choline kinase alpha (Chka); EC 2.7.1.82
6. Cytidine triphosphate + O-Phosphoethanolamine => CDP-Ethanolamine + Pyrophosphate; enzyme: Ethanolamine-phosphate cytidylyltransferase (Pcyt2); EC 2.7.7.14
7. CDP-Ethanolamine + DG(16:1(9Z)/24:0/0:0) => Cytidine monophosphate + PE(16:1(9Z)/24:0); enzyme: Choline/ethanolaminephosphotransferase 1 (Cept1)

## Linked pathways
Phosphatidylcholine Biosynthesis via PC(16:1(9Z)/24:0)

## Proteins
Phosphatidylserine synthase 1 (Ptdss1, Q99LH2); Ethanolamine-phosphate cytidylyltransferase (Pcyt2, Q922E4); Choline kinase alpha (Chka, O54804); Choline/ethanolaminephosphotransferase 1 (Cept1, Q8BGS7); Phosphatidylserine decarboxylase proenzyme, mitochondrial (Pisd, Q8BSF4)

## Metabolites
Adenosine diphosphate; Adenosine triphosphate; CDP-Ethanolamine; Carbon dioxide; Choline; Cytidine monophosphate; Cytidine triphosphate; DG(16:1(9Z)/24:0/0:0); Ethanolamine; Hydrogen Ion; L-Serine; O-Phosphoethanolamine; PC(16:1(9Z)/24:0); PE(16:1(9Z)/24:0); PS(16:1(9Z)/24:0); Pyrophosphate

## Description
Phosphatidylethanolamines (PE) are a class of phospholipids that incorporate a phosphoric acid headgroup into a diacylglycerol backbone. They are the second most abundant phospholipid in eukaryotic cell membranes, and contrary to phosphatidylcholine, it is concentrated with phosphatidylserine in the cell membrane's inner leaflet. In the visualization, all enzymes that are dark green in colour are membrane-localized. The first pathway synthesizes phosphatidylethanolamine from ethanolamine via the Kennedy pathway. First, the cytosol-localized enzyme choline/ethanolamine kinase catalyzes the conversion of choline into phosphocholine. Second, choline-phosphate cytidylyltransferase, localized to the endoplasmic reticulum membrane, catalyzes the conversion of phosphocholine to CDP-choline. Last, choline/ethanolaminephosphotransferase catalyzes phosphatidylcholine biosynthesis from CDP-choline. It requires either magnesium or manganese ions as cofactors. Phosphatidylethanolamine is also synthesized from phosphatidylserine at the mitochondrial inner membrane by phosphatidylserine decarboxylase. Phosphatidylserine, itself, is synthesized using a base-exchange reaction with phosphatidylcholine. This reaction is catalyzed by phosphatidylserine synthase which is located in the endoplasmic reticulum membrane.

## References
PMID 19468303, PMID 15489334, PMID 15161093, PMID 21183079, PMID 10432300, PMID 16141072, PMID 6862014